# Amino sugar and nucleotide sugar metabolism - Propionibacterium freudenreichii subsp. freudenreichii DSM 20271
KEGG pathway pfre00520
Organism: Propionibacterium freudenreichii subsp. freudenreichii DSM 20271 (Prokaryotes > Bacteria > Actinomycetota > Propionibacterium)
Genes are placed on KEGG's reference pathway by orthology. The organism may not use every step.
Class: Metabolism > Glycan biosynthesis and metabolism

UDP-MurNAc biosynthesis, Fru-6P => UDP-MurNAc (module M00995, complete in this genome)
Step 1: D-Fructose 6-phosphate => D-Glucosamine 6-phosphate. L-Glutamine + D-Fructose 6-phosphate <=> L-Glutamate + D-Glucosamine 6-phosphate (R00768, EC 2.6.1.16). Catalysed by glutamine---fructose-6-phosphate transaminase (isomerizing): RM25_0588.
Step 2: D-Glucosamine 6-phosphate <=> alpha-D-Glucosamine 1-phosphate. alpha-D-Glucosamine 1-phosphate <=> D-Glucosamine 6-phosphate (R02060, EC 5.4.2.10). Catalysed by phosphoglucosamine mutase: RM25_0586.
Step 3: alpha-D-Glucosamine 1-phosphate => N-Acetyl-alpha-D-glucosamine 1-phosphate. Acetyl-CoA + alpha-D-Glucosamine 1-phosphate <=> CoA + N-Acetyl-alpha-D-glucosamine 1-phosphate (R05332, EC 2.3.1.157). Catalysed by bifunctional UDP-N-acetylglucosamine pyrophosphorylase / glucosamine-1-phosphate N-acetyltransferase: RM25_1657.
Step 4: N-Acetyl-alpha-D-glucosamine 1-phosphate => UDP-N-acetyl-alpha-D-glucosamine. UTP + N-Acetyl-alpha-D-glucosamine 1-phosphate <=> Diphosphate + UDP-N-acetyl-alpha-D-glucosamine (R00416, EC 2.7.7.23). Catalysed by bifunctional UDP-N-acetylglucosamine pyrophosphorylase / glucosamine-1-phosphate N-acetyltransferase: RM25_1657.
Step 5: UDP-N-acetyl-alpha-D-glucosamine => UDP-N-acetyl-3-(1-carboxyvinyl)-D-glucosamine. Phosphoenolpyruvate + UDP-N-acetyl-alpha-D-glucosamine <=> UDP-N-acetyl-3-(1-carboxyvinyl)-D-glucosamine + Orthophosphate (R00660, EC 2.5.1.7). Catalysed by UDP-N-acetylglucosamine 1-carboxyvinyltransferase: RM25_1086.
Step 6: UDP-N-acetyl-3-(1-carboxyvinyl)-D-glucosamine => UDP-N-acetylmuramate. UDP-N-acetylmuramate + NAD+ <=> UDP-N-acetyl-3-(1-carboxyvinyl)-D-glucosamine + NADH + H+ (R03191, EC 1.3.1.98). Catalysed by UDP-N-acetylmuramate dehydrogenase: RM25_0508. Alternatively: UDP-N-acetylmuramate + NADP+ <=> UDP-N-acetyl-3-(1-carboxyvinyl)-D-glucosamine + NADPH + H+ (R03192, EC 1.3.1.98). Catalysed by UDP-N-acetylmuramate dehydrogenase: RM25_0508.

UDP-Glc biosynthesis, Glc => UDP-Glc (module M00549, complete in this genome)
Step 1: alpha-D-Glucose => alpha-D-Glucose 6-phosphate. Polyphosphate + alpha-D-Glucose <=> Polyphosphate + alpha-D-Glucose 6-phosphate (R02189, EC 2.7.1.63). Catalysed by polyphosphate glucokinase: RM25_0244.
Step 2: alpha-D-Glucose 6-phosphate <=> D-Glucose 1-phosphate. D-Glucose 1-phosphate <=> alpha-D-Glucose 6-phosphate (R00959, EC 5.4.2.2). Catalysed by phosphoglucomutase: RM25_1116.
Step 3: D-Glucose 1-phosphate <=> UDP-glucose. UTP + D-Glucose 1-phosphate <=> Diphosphate + UDP-glucose (R00289, EC 2.7.7.9). Catalysed by UTP--glucose-1-phosphate uridylyltransferase: RM25_1727.

UDP-Galf biosynthesis, UDP-Glc => UDP-Galf (module M01004, complete in this genome)
Step 1: UDP-glucose <=> UDP-alpha-D-galactose (R00291, EC 5.1.3.2). Catalysed by UDP-glucose 4-epimerase: RM25_1898, RM25_0246.
Step 2: UDP-alpha-D-galactose <=> UDP-alpha-D-galactofuranose (R00505, EC 5.4.99.9). Catalysed by UDP-galactopyranose mutase: RM25_0067.

GDP-Man biosynthesis, Fru-6P => GDP-Man (module M01000, partly present)
Step 1: D-Fructose 6-phosphate <=> D-Mannose 6-phosphate. D-Mannose 6-phosphate <=> D-Fructose 6-phosphate (R00772, EC 5.3.1.8). Catalysed by mannose-6-phosphate isomerase: RM25_1758.
Step 2: D-Mannose 6-phosphate <=> D-Mannose 1-phosphate. Reaction R01818. No gene is listed for this step.
Step 3: D-Mannose 1-phosphate <=> GDP-mannose. GTP + D-Mannose 1-phosphate <=> Diphosphate + GDP-mannose (R00885, EC 2.7.7.13). Catalysed by mannose-1-phosphate guanylyltransferase: RM25_0700.

Further reactions
UDP-glucose => UDP-glucuronate. UDP-glucose + H2O + 2 NAD+ <=> UDP-glucuronate + 2 NADH + 2 H+ (R00286, EC 1.1.1.22). Catalysed by UDPglucose 6-dehydrogenase: RM25_0234.
alpha-D-Galactose => alpha-D-Galactose 1-phosphate. ATP + alpha-D-Galactose <=> ADP + alpha-D-Galactose 1-phosphate (R01092, EC 2.7.1.6). Catalysed by galactokinase: RM25_1669, RM25_1873.
Chitobiose => N-Acetyl-D-glucosamine. Chitobiose + H2O <=> 2 N-Acetyl-D-glucosamine (R00022, EC 3.2.1.52). Catalysed by beta-N-acetylhexosaminidase: RM25_1911.
alpha-D-Glucose 6-phosphate <=> beta-D-Fructose 6-phosphate (R02740, EC 5.3.1.9). Catalysed by glucose-6-phosphate isomerase: RM25_0396.
alpha-D-Glucose 6-phosphate <=> D-Fructose 6-phosphate (R13199, EC 5.3.1.9). Catalysed by glucose-6-phosphate isomerase: RM25_0396.
D-Glucose 1-phosphate <=> ADP-glucose. ATP + D-Glucose 1-phosphate <=> Diphosphate + ADP-glucose (R00948, EC 2.7.7.27). Catalysed by glucose-1-phosphate adenylyltransferase: RM25_1535.
UDP-glucose => UDP-6-sulfoquinovose. UDP-glucose + Sulfite <=> UDP-6-sulfoquinovose + H2O (R05775, EC 3.13.1.1). Catalysed by UDP-sulfoquinovose synthase: RM25_0005.
UDP-L-arabinose <=> UDP-L-arabinofuranose (R09009, EC 5.4.99.9). Catalysed by UDP-galactopyranose mutase: RM25_0067.
D-Mannose => D-Mannose 6-phosphate. Protein N(pi)-phospho-L-histidine + D-Mannose <=> Protein histidine + D-Mannose 6-phosphate (R02630, EC 2.7.1.191). Catalysed by mannose PTS system EIIA component: RM25_1094.
D-Fructose => D-Fructose 6-phosphate. ATP + D-Fructose <=> ADP + D-Fructose 6-phosphate (R00760, EC 2.7.1.4). Catalysed by fructokinase: RM25_0369.

Modules complete in this genome
UDP-Glc biosynthesis, Glc => UDP-Glc (M00549)
UDP-GlcNAc biosynthesis, prokaryotes, Fru-6P => UDP-GlcNAc (M00909)
UDP-MurNAc biosynthesis, Fru-6P => UDP-MurNAc (M00995)
UDP-Galf biosynthesis, UDP-Glc => UDP-Galf (M01004)
